A KEGG organism pathway
Organism: Enterococcus faecalis 62 (Prokaryotes > Bacteria > Bacilli > Enterococcus)
Genes are placed on KEGG's reference pathway by orthology. The organism may not use every step.

Interactions and regulation (reference wiring, genes placed by orthology):
* Key: -> activation, -| inhibition, => induced expression, =| repressed expression, --- binding, -+- dissociation, ..> indirect effect, -/- lost interaction, ... state change.
* EF62_0704 [iscS]/EF62_2434 [iscS] -> thiI

Genes:
* EF62_0704: aminotransferase class-V family protein [K04487; EC 2.8.1.7]
* EF62_2434: cysteine desulfurase [K04487; EC 2.8.1.7]
* trmU (EF62_2432): tRNA (5-methylaminomethyl-2-thiouridylate)-methyltransferase [K00566; EC 2.8.1.13]
* moaA (EF62_1845): molybdenum cofactor biosynthesis protein A [K03639; EC 4.1.99.22]
* moaC (EF62_1844): molybdenum cofactor biosynthesis protein C [K03637; EC 4.6.1.17]
* EF62_1847: molybdenum cofactor synthesis domain protein [K03831; EC 2.7.7.75]
* thiI (EF62_0041): thiamine biosynthesis/tRNA modification protein ThiI [K03151; EC 2.8.1.4]

Name of this pathway: Sulfur relay system - Enterococcus faecalis 62
KEGG pathway efl04122
Class: Genetic Information Processing > Folding, sorting and degradation
